Plant polysaccharide degradation in Clostridium sp. L2-50
Subsystem of AGORA 1.03 Clostridium sp. L2-50, a genome-scale metabolic model of Clostridium sp. L2-50. It holds 5 reactions and 3 genes.

reaction | equation | compartment | EC | gene rule | PMID
MANA4: Alpha-galactosidase (EC 3.2.1.22) | H2O + mannotriose (beta-1,4) <-> D-Galactose + Melibiose | cytosol | - | 411489.7.peg.64 | -
STYSGH: a-galactosidase (stachyose) | H2O + Stachyose <-> D-Galactose + Raffinose | cytosol | - | 411489.7.peg.64 | -
RAFGH: Raffinose galactohydrolase | H2O + Raffinose -> D-Galactose + Sucrose | cytosol | 3.2.1, 3.2.1.22 | 411489.7.peg.64 | -
RAFH: raffinose hydrolyzing enzyme | H2O + Raffinose -> D-Fructose + Melibiose | cytosol | 3.2.1.26 | 411489.7.peg.1951 or 411489.7.peg.1975 | -
GALS3: a-galactosidase (melibiose) | H2O + Melibiose -> D-Galactose + D-glucose | cytosol | 3.2.1.22 | 411489.7.peg.64 | -

Genes: 411489.7.peg.64, 411489.7.peg.1951, 411489.7.peg.1975